Cardiolipin Biosynthesis CL(i-13:0/i-16:0/a-25:0/i-16:0) (SMP0058287, PW059212)

Organism: Homo sapiens
Category: Disease

Summary
Cardiolipin (CL) is an important component of the inner mitochondrial membrane where it constitutes about 20% of the total lipid composition. It is essential for the optimal function of numerous enzymes that are involved in mitochondrial energy metabolism. (Wikipedia) Cardiolipin biosynthesis occurs mainly in the mitochondria, but there also exists an alternative synthesis route for CDP-diacylglycerol that takes place in the endoplasmic reticulum. This second route may supplement this pathway. All membrane-localized enzymes are coloured dark green in the image. First, dihydroxyacetone phosphate (or glycerone phosphate) from glycolysis is used by the cytosolic enzyme glycerol-3-phosphate dehydrogenase [NAD(+)] to synthesize sn-glycerol 3-phosphate. Second, the mitochondrial outer membrane enzyme glycerol-3-phosphate acyltransferase esterifies an acyl-group to the sn-1 position of sn-glycerol 3-phosphate to form 1-acyl-sn-glycerol 3-phosphate (lysophosphatidic acid or LPA). Third, the enzyme 1-acyl-sn-glycerol-3-phosphate acyltransferase converts LPA into phosphatidic acid (PA or 1,2-diacyl-sn-glycerol 3-phosphate) by esterifying an acyl-group to the sn-2 position of the glycerol backbone. PA is then transferred to the inner mitochondrial membrane to continue cardiolipin synthesis. Fourth, magnesium-dependent phosphatidate cytidylyltransferase catalyzes the conversion of PA into CDP-diacylglycerol. Fifth, CDP-diacylglycerol--glycerol-3-phosphate 3-phosphatidyltransferase synthesizes phosphatidylglycerophosphate (PGP). Sixth, phosphatidylglycerophosphatase and protein-tyrosine phosphatase dephosphorylates PGP to form phosphatidylglycerol (PG). Last, cardiolipin synthase catalyzes the synthesis of cardiolipin by transferring a phosphatidyl group from a second CDP-diacylglycerol to PG. It requires a divalent metal cation cofactor. Newly synthesized cardiolipins undergo remodeling, a process carried out by the enzyme tafazzin. A mutated tafazzin gene disrupts this post-synthetic remodeling and causes Barth syndrome (BTHS), an X-linked human disease (PMID: 16973164). BTHS patients seem to lack acyl specificity and consequently, many potential cardiolipin species can exist (PMID: 16226238).

Proteins
Phosphatidate cytidylyltransferase 2 (CDS2, O95674); Cardiolipin synthase (CRLS1, Q9UJA2); CDP-diacylglycerol--glycerol-3-phosphate 3-phosphatidyltransferase, mitochondrial (PGS1, Q32NB8); Glycerol-3-phosphate acyltransferase 1, mitochondrial (GPAM, Q9HCL2); Glycerol-3-phosphate dehydrogenase [NAD(+)], cytoplasmic (GPD1, P21695); Phosphatidylglycerophosphatase and protein-tyrosine phosphatase 1 (PTPMT1, Q8WUK0); 1-acyl-sn-glycerol-3-phosphate acyltransferase epsilon (AGPAT5, Q9NUQ2)

Metabolites
CDP-DG(a-25:0/i-16:0); CDP-DG(i-13:0/i-16:0); CL(i-13:0/i-16:0/a-25:0/i-16:0); Coenzyme A; Cytidine monophosphate; Cytidine triphosphate; Dihydroxyacetone phosphate; Glycerol 3-phosphate; Hydrogen Ion; Isohexadecanoyl-CoA; Isotridecanoyl-CoA; LPA(i-13:0/0:0); NAD; NADH; PA(i-13:0/i-16:0); PG(i-13:0/i-16:0); PGP(i-13:0/i-16:0); Phosphate; Pyrophosphate; Water

Reactions and transport
1. NADH + Dihydroxyacetone phosphate + Hydrogen Ion => NAD + Glycerol 3-phosphate; catalysed by Glycerol-3-phosphate dehydrogenase [NAD(+)], cytoplasmic (GPD1)
2. Isotridecanoyl-CoA + Glycerol 3-phosphate => Coenzyme A + LPA(i-13:0/0:0); catalysed by Glycerol-3-phosphate acyltransferase 1, mitochondrial (GPAM)
3. LPA(i-13:0/0:0) + Isohexadecanoyl-CoA => Coenzyme A + PA(i-13:0/i-16:0); catalysed by 1-acyl-sn-glycerol-3-phosphate acyltransferase epsilon (AGPAT5)
4. PA(i-13:0/i-16:0) + Cytidine triphosphate => CDP-DG(i-13:0/i-16:0) + Pyrophosphate; catalysed by Phosphatidate cytidylyltransferase 2 (CDS2); EC 2.7.7.41
5. CDP-DG(i-13:0/i-16:0) + Glycerol 3-phosphate => Cytidine monophosphate + PGP(i-13:0/i-16:0); catalysed by CDP-diacylglycerol--glycerol-3-phosphate 3-phosphatidyltransferase, mitochondrial (PGS1); EC 2.7.8.5
6. Water + PGP(i-13:0/i-16:0) => PG(i-13:0/i-16:0) + Phosphate; catalysed by Phosphatidylglycerophosphatase and protein-tyrosine phosphatase 1 (PTPMT1)
7. PG(i-13:0/i-16:0) + CDP-DG(a-25:0/i-16:0) => Cytidine monophosphate + CL(i-13:0/i-16:0/a-25:0/i-16:0); catalysed by Cardiolipin synthase (CRLS1)

Linked pathways
Glycolysis via Dihydroxyacetone phosphate

References
PMID 16678169, PMID 21173190, PMID 22409430, PMID 18238778, PMID 16460752, PMID 24549054, PMID 7772607, PMID 14702039, PMID 17974005